One subsystem of Lactobacillus salivarius strain NCIMB8818 (Tjmoutinho/Lactobacillus), a genome-scale metabolic model of Ligilactobacillus salivarius: 16 reactions and 2 genes.
The model file names no subsystems; reactions are grouped by the subsystem or pathway that their identifiers have in BiGG, VMH, KEGG or MetaCyc, so a group may be only a fragment of its pathway.

- 2 H2O + 2 ATP + 2 L-Glutamine + Cobyrinate <-> 2 ADP + 2 Phosphate + 2 L-Glutamate + 2 H+ + Cob(II)yrinate diamide in the cytosol. cobyrinate:L-glutamine amido-ligase (ADP-forming) (EC 6.3.5.11), encoded by 1624__SBML_DOT.SBML_DOT__peg_._30.
- ATP + L-Glutamate + tRNA-Glu -> PPi + AMP + H+ + L-Glutamyl-tRNA-Glu in the cytosol. L-Glutamate:tRNA(Glu) ligase (AMP-forming) (EC 6.1.1.17, 6.1.1.24), encoded by 1624__SBML_DOT.SBML_DOT__peg_._299.
- 2 H2O + 4 fe3 -> O2 + 4 H+ + 4 Fe2+ in the cytosol. Fe(II):oxygen oxidoreductase (EC 1.16.3.1), no gene assigned.
- Sirohydrochlorin + Fe2+ -> 2 H+ + Siroheme in the cytosol. S-Adenosyl-L-methionine:uroporphyrin-III C-methyltransferase (EC 4.99.1.4), no gene assigned.
- ATP + H+ + Cobinamide -> Triphosphate + Adenosyl cobinamide in the cytosol. ATP:cobinamide Cobeta-adenosyltransferase (EC 2.5.1.17), no gene assigned.
- GTP + Adenosyl cobinamide -> GDP + H+ + Adenosyl cobinamide phosphate in the cytosol. rxn04413 (EC 2.7.1.156), no gene assigned.
- GTP + Adenosyl cobinamide phosphate -> PPi + H+ + Adenosylcobinamide-GDP in the cytosol. Adenosyl cobinamide phosphate guanyltransferase (EC 2.7.7.62), no gene assigned.
- alpha-Ribazole + Adenosylcobinamide-GDP -> H+ + GMP + Calomide in the cytosol. Adenosylcobalamin 5'-phosphate synthase (EC 2.7.8.26), no gene assigned.
- Heme + 2 H+ -> Protoporphyrin + Fe2+ in the cytosol. protoheme ferro-lyase (protoporphyrin-forming) (EC 4.99.1.1), no gene assigned.
- 6 H2O + 2 Protoporphyrin -> 3 O2 + 2 ProtoporphyrinogenIX in the cytosol. Protoporphyrinogen-IX:oxygen oxidoreductase (EC 1.3.3.4), no gene assigned.
- 2 H2O + 2 CO2 + ProtoporphyrinogenIX -> O2 + 2 H+ + CoproporphyrinogenIII in the cytosol. Coproporphyrinogen:oxygen oxidoreductase(decarboxylating) (EC 1.3.3.3), no gene assigned.
- 4 CO2 + CoproporphyrinogenIII -> 4 H+ + UroporphyrinogenIII in the cytosol. Uroporphyrinogen-III carboxy-lyase (EC 4.1.1.37), no gene assigned.
- 2 S-Adenosyl-L-methionine + UroporphyrinogenIII -> 2 S-Adenosyl-homocysteine + H+ + Precorrin 2 in the cytosol. S-Adenosyl-L-methionine:uroporphyrin-III C-methyltransferase (EC 2.1.1.107), no gene assigned.
- NAD + Precorrin 2 -> NADH + 2 H+ + Sirohydrochlorin in the cytosol. S-Adenosyl-L-methionine:uroporphyrin-III C-methyltransferase (EC 1.3.1.76), no gene assigned.
- Nicotinate ribonucleotide + Dimethylbenzimidazole -> H+ + Niacin + alpha-Ribazole 5'-phosphate in the cytosol. Nicotinate-nucleotide:dimethylbenzimidazole phospho-D-ribosyltransferase (EC 2.4.2.21), no gene assigned.
- H2O + alpha-Ribazole 5'-phosphate -> Phosphate + alpha-Ribazole in the cytosol. alpha-ribazole 5-phosphate phosphatase (EC 3.1.3.73), no gene assigned.

Subsystem: Porphyrin and chlorophyll metabolism